adenine and adenosine salvage V in an organism or community that the file does not name
Subsystem of GCA_000024945.1 (dienerlab/2026_strain_course), a genome-scale metabolic model of an organism or community that the file does not name. It holds 13 reactions and 2 genes.

1. Adenosine aminohydrolase (rxn01137_c0), EC 3.5.4.4
   H2O + H+ + Adenosine -> NH3 + Inosine  (cytosol)

2. inosine:phosphate alpha-D-ribosyltransferase (rxn01358_c0), EC 2.4.2.1
   Phosphate + Inosine <-> Ribose 1-phosphate + HYXN  (cytosol)
   Genes: CP001820_1_950

3. Deoxyinosine:orthophosphate ribosyltransferase (rxn01985_c0), EC 2.4.2.2, 2.4.2.4
   Phosphate + Deoxyinosine <-> HYXN + deoxyribose-1-phosphate  (cytosol)
   Genes: CP001820_1_409 or CP001820_1_950

4. Deoxyguanosine:orthophosphate ribosyltransferase (rxn01446_c0), EC 2.4.2.2, 2.4.2.4
   Phosphate + Deoxyguanosine <-> Guanine + deoxyribose-1-phosphate  (cytosol)
   Genes: CP001820_1_409 or CP001820_1_950

5. guanosine:phosphate alpha-D-ribosyltransferase (rxn01548_c0), EC 2.4.2.1
   Phosphate + Guanosine <-> Ribose 1-phosphate + Guanine  (cytosol)
   Genes: CP001820_1_950

6. Adenosine:phosphate alpha-D-ribosyltransferase (rxn01138_c0), EC 2.4.2.1
   Phosphate + Adenosine <-> Ribose 1-phosphate + Adenine  (cytosol)
   Genes: CP001820_1_950

7. Deoxyadenosine:orthophosphate ribosyltransferase (rxn01859_c0), EC 2.4.2.1
   Phosphate + Deoxyadenosine <-> Adenine + deoxyribose-1-phosphate  (cytosol)
   Genes: CP001820_1_950

8. deoxyuridine:orthophosphate 2-deoxy-D-ribosyltransferase (rxn01799_c0), EC 2.4.2.2, 2.4.2.4
   Phosphate + Deoxyuridine <-> Uracil + deoxyribose-1-phosphate  (cytosol)
   Genes: CP001820_1_409 or CP001820_1_950

9. purine-nucleoside:phosphate ribosyltransferase (rxn01684_c0), EC 2.4.2.1
   Phosphate + Nebularine <-> Ribose 1-phosphate + Purine  (cytosol)
   Genes: CP001820_1_950

10. N-Ribosylnicotinamide:orthophosphate ribosyltransferase (rxn01646_c0), EC 2.4.2.1
   Phosphate + N-Ribosylnicotinamide -> H+ + Ribose 1-phosphate + Nicotinamide  (cytosol)
   Genes: CP001820_1_950

11. Nicotinate D-ribonucleoside:orthophosphate ribosyltransferase (rxn01647_c0), EC 2.4.2.1
   Phosphate + Nicotinate D-ribonucleoside -> H+ + Ribose 1-phosphate + Niacin  (cytosol)
   Genes: CP001820_1_950

12. Xanthosine:orthophosphate ribosyltransferase (rxn01649_c0), EC 2.4.2.1
   Phosphate + Xanthosine -> Ribose 1-phosphate + XAN  (cytosol)
   Genes: CP001820_1_950

13. Deoxyadenosine aminohydrolase (rxn01858_c0), EC 3.5.4.4
   H2O + H+ + Deoxyadenosine -> NH3 + Deoxyinosine  (cytosol)